One subsystem of bin6.mdl (vicru93/Community-scale-metabolic-modelling-in-AD), a genome-scale metabolic model of an organism or community that the file does not name: 8 reactions and 10 genes.
The model file names no subsystems; reactions are grouped by the subsystem or pathway that their identifiers have in BiGG, VMH, KEGG or MetaCyc, so a group may be only a fragment of its pathway.

- ATP + Ala-Ala + UDP-N-acetylmuramoyl-L-alanyl-gamma-D-glutamyl-L-lysine -> ADP + Phosphate + H+ + UDPMurAc(oyl-L-Ala-D-gamma-Glu-L-Lys-D-Ala-D-Ala) in the cytosol. UDP-N-acetylmuramoyl-L-alanyl-D-glutamyl-L-lysine:alanyl-D-alanine (EC 6.3.2.10), encoded by bin6.fa_assembly.RAST.CDS.1633 and bin6.fa_assembly.RAST.CDS.1633_mRNA.
- Undecaprenylphosphate + UDPMurAc(oyl-L-Ala-D-gamma-Glu-L-Lys-D-Ala-D-Ala) <-> UMP + MurAc(oyl-L-Ala-D-gamma-Glu-L-Lys-D-Ala-D-Ala)-diphospho- undecaprenol in the cytosol. UDPMurAc(oyl-L-Ala-D-gamma-Glu-L-Lys-D-Ala-D-Ala):undecaprenyl-phosphate phospho-N-acetylmuramoyl-pentapeptide-transferase (EC 2.7.8.13), encoded by bin6.fa_assembly.RAST.CDS.321 and bin6.fa_assembly.RAST.CDS.321_mRNA.
- Undecaprenylphosphate + UDP-N-acetylmuramoyl-L-alanyl-D-glutamyl-6-carboxy-L-lysyl-D-alanyl- D-alanine <-> UMP + Undecaprenyl-diphospho-N-acetylmuramoyl-L-alanyl-D-glutamyl-meso-2-6-diaminopimeloyl-D-alanyl-D-alanine in the cytosol. UDP-N-acetylmuramoyl-L-alanyl-gamma-D-glutamyl-meso-2,6-diaminopimeloyl-D-alanyl-D-alanine:undecaprenyl-phosphate phospho-N-acetylmuramoyl-pentapeptide-transferase (EC 2.7.8.13), encoded by bin6.fa_assembly.RAST.CDS.321 and bin6.fa_assembly.RAST.CDS.321_mRNA.
- UDP-N-acetylglucosamine + Undecaprenyl-diphospho-N-acetylmuramoyl-L-alanyl-D-glutamyl-meso-2-6-diaminopimeloyl-D-alanyl-D-alanine <-> UDP + Undecaprenyl-diphospho-N-acetylmuramoyl--N-acetylglucosamine-L-ala-D-glu-meso-2-6-diaminopimeloyl-D-ala-D-ala in the cytosol. UDP-N-acetyl-D-glucosamine:undecaprenyl-diphospho-N-acetylmuramoyl-L-alanyl-gamma-D-glutamyl-meso-2,6-diaminopimeloyl-D-alanyl-D-alanine 4-beta-N-acetylglucosaminlytransferase (EC 2.4.1.227), encoded by bin6.fa_assembly.RAST.CDS.324 and bin6.fa_assembly.RAST.CDS.324_mRNA.
- ATP + NH3 + Undecaprenyl-diphospho-N-acetylmuramoyl--N-acetylglucosamine-L-ala-D-glu-meso-2-6-diaminopimeloyl-D-ala-D-ala -> ADP + Phosphate + H+ + Undecaprenyl-diphospho-N-acetylmuramoyl-(N-acetylglucosamine)-L-alanyl-D-glutaminyl-meso-2,6-diaminopimeloyl-D-alanyl-D-alanine in the cytosol. Undecaprenyl-diphospho-N-acetylmuramoyl-(N-acetylglucosamine)- (EC 6.3.1.2), encoded by bin6.fa_assembly.RAST.CDS.996_mRNA and bin6.fa_assembly.RAST.CDS.996.
- UDP-N-acetylglucosamine + MurAc(oyl-L-Ala-D-gamma-Glu-L-Lys-D-Ala-D-Ala)-diphospho- undecaprenol <-> UDP + Undecaprenyl-diphospho-N-acetylmuramoyl-(N-acetylglucosamine)-L-alanyl-gamma-D-glutamyl-L-lysyl-D-alanyl-D-alanine in the cytosol. UDP-N-acetyl-D-glucosamine:N-acetyl-alpha-D-muramyl(oyl-L-Ala-gamma-D-Glu-L-Lys-D-Ala-D-Ala)-diphosphoundecaprenol 4-beta-N-acetylglucosaminlytransferase (EC 2.4.1.227), encoded by bin6.fa_assembly.RAST.CDS.324 and bin6.fa_assembly.RAST.CDS.324_mRNA.
- ATP + NH3 + Undecaprenyl-diphospho-N-acetylmuramoyl-(N-acetylglucosamine)-L-alanyl-gamma-D-glutamyl-L-lysyl-D-alanyl-D-alanine -> ADP + Phosphate + H+ + Undecaprenyl-diphospho-N-acetylmuramoyl-(N-acetylglucosamine)-L-alanyl-D-isoglutaminyl-L-lysyl-D-alanyl-D-alanine in the cytosol. Undecaprenyl-diphospho-N-acetylmuramoyl-(N-acetylglucosamine)-L-alanyl-gamma-D-glutamyl-L-lysyl-D-alanyl-D-alanine:ammonia ligase (ADP-forming) (EC 6.3.5.-), encoded by bin6.fa_assembly.RAST.CDS.996_mRNA and bin6.fa_assembly.RAST.CDS.996.
- H2O + Bactoprenyl diphosphate -> Phosphate + 2 H+ + Undecaprenylphosphate in the cytosol. Undecaprenyl-diphosphate phosphohydrolase (EC 3.6.1.27), encoded by bin6.fa_assembly.RAST.CDS.185_mRNA and bin6.fa_assembly.RAST.CDS.185.

Subsystem: Peptidoglycan biosynthesis